Aminobenzoate degradation in Veillonella parvula
Subsystem of 29466.62 (emmamglass/PATHGENN), a genome-scale metabolic model of Veillonella parvula. It holds 4 reactions and 5 genes.
The model file names no subsystems; reactions are grouped by the subsystem or pathway that their identifiers have in BiGG, VMH, KEGG or MetaCyc, so a group may be only a fragment of its pathway.
Identifiers like lagg:B0E33_10030 are KEGG genes, often of other species, which seem to stand in for this genome's matching genes.

1. Acylamide aminohydrolase (rxn03869_c), EC 3.5.1.4
   Benzamide + H2O => Benzoate + NH3  (cytosol)
   Genes: lagg:B0E33_10030 or vei:Veis_0353

2. vanillin:NAD oxidoreductase (rxn03969_c), EC 1.2.1.67
   Vanillin + H2O + NAD <=> Vanillate + NADH + 2 H+  (cytosol)
   Genes: phr:C6569_00880

3. Benzoyl phosphate phosphohydrolase (rxn01034_c), EC 3.6.1.7
   Benzoyl phosphate + H2O => Phosphate + H+ + Benzoate  (cytosol)
   Genes: pecq:AD017_30410

4. (S)-2-Hydroxy-2-Phenylacetate:Acceptor 2-Oxidoreductase (rxn07479_c), EC 1.1.99.31
   (S)-Mandelate + FMN <=> Benzoylformate + FMNH2  (cytosol)
   Genes: bhm:D558_0941

Genes: lagg:B0E33_10030, vei:Veis_0353, phr:C6569_00880, pecq:AD017_30410, bhm:D558_0941